2-Oxocarboxylic acid metabolism - Halorubrum lacusprofundi
KEGG pathway hla01210
Organism: Halorubrum lacusprofundi (Prokaryotes > Archaea > Methanobacteriota > Halorubrum)
Projected from a reference pathway through KEGG orthologs, so not all of it need apply to this organism.
Class: Pathway map

2-Oxocarboxylic acids, also called 2-oxo acids and alpha-keto acids, are the most elementary set of metabolites that includes pyruvate (2-oxopropanoate), 2-oxobutanoate, oxaloacetate (2-oxosuccinate) and 2-oxoglutarate. This diagram illustrates the architecture of chain extension and modification reaction modules for 2-oxocarboxylic acids. The chain extension module RM001 is a tricarboxylic pathway where acetyl-CoA derived carbon is used to extend the chain length by one. The chain modification modules RM002 (including RM032) and RM033, together with a reductive amination step (RC00006 or RC00036), generate basic and branched-chain amino acids, respectively. The modification module RM030 is used in the biosynthesis of glucosinolates, a class of plant secondary metabolites, for conversion to oxime followed by addition of thio-glucose moiety. Furthermore, the chain extension from 2-oxoadipate to 2-oxosuberate is followed by coenzyme B biosynthesis in methonogenic archaea.

Valine/isoleucine biosynthesis, pyruvate => valine / 2-oxobutanoate => isoleucine (module M00019, complete in this genome)
Step 1: Pyruvate => (S)-2-Acetolactate. (S)-2-Acetolactate + CO2 <=> 2 Pyruvate (R00226, EC 2.2.1.6). Catalysed by acetolactate synthase I/II/III large subunit: Hlac_0875, Hlac_1536; acetolactate synthase I/III small subunit: Hlac_0874.
Step 2: (S)-2-Acetolactate <=> 3-Hydroxy-3-methyl-2-oxobutanoic acid (R05071, EC 1.1.1.86). Catalysed by ketol-acid reductoisomerase: Hlac_0873.
Step 3: 3-Hydroxy-3-methyl-2-oxobutanoic acid => (R)-2,3-Dihydroxy-3-methylbutanoate. (R)-2,3-Dihydroxy-3-methylbutanoate + NADP+ <=> 3-Hydroxy-3-methyl-2-oxobutanoic acid + NADPH + H+ (R04440, EC 1.1.1.86). Catalysed by ketol-acid reductoisomerase: Hlac_0873.
Alternative to steps 2-3: (S)-2-Acetolactate => (R)-2,3-Dihydroxy-3-methylbutanoate. (R)-2,3-Dihydroxy-3-methylbutanoate + NADP+ <=> (S)-2-Acetolactate + NADPH + H+ (R04439, EC 1.1.1.86). Catalysed by ketol-acid reductoisomerase: Hlac_0873.
Step 4: (R)-2,3-Dihydroxy-3-methylbutanoate => 3-Methyl-2-oxobutanoic acid. (R)-2,3-Dihydroxy-3-methylbutanoate <=> 3-Methyl-2-oxobutanoic acid + H2O (R04441, EC 4.2.1.9). Catalysed by dihydroxy-acid dehydratase: Hlac_1247.
Step 5: 3-Methyl-2-oxobutanoic acid <=> L-Valine. L-Valine + 2-Oxoglutarate <=> 3-Methyl-2-oxobutanoic acid + L-Glutamate (R01214, EC 2.6.1.42). Catalysed by branched-chain amino acid aminotransferase: Hlac_0353, Hlac_0461.
Step 6: New starting compound: 2-Oxobutanoate => (S)-2-Aceto-2-hydroxybutanoate. Pyruvate + 2-Oxobutanoate <=> (S)-2-Aceto-2-hydroxybutanoate + CO2 (R08648, EC 2.2.1.6). Catalysed by acetolactate synthase I/II/III large subunit: Hlac_0875, Hlac_1536; acetolactate synthase I/III small subunit: Hlac_0874.
Step 7: (S)-2-Aceto-2-hydroxybutanoate <=> (R)-3-Hydroxy-3-methyl-2-oxopentanoate (R05069, EC 1.1.1.86). Catalysed by ketol-acid reductoisomerase: Hlac_0873.
Step 8: (R)-3-Hydroxy-3-methyl-2-oxopentanoate => (R)-2,3-Dihydroxy-3-methylpentanoate. (R)-2,3-Dihydroxy-3-methylpentanoate + NADP+ <=> (R)-3-Hydroxy-3-methyl-2-oxopentanoate + NADPH + H+ (R05068, EC 1.1.1.86). Catalysed by ketol-acid reductoisomerase: Hlac_0873.
Step 9: (R)-2,3-Dihydroxy-3-methylpentanoate => (S)-3-Methyl-2-oxopentanoic acid. (R)-2,3-Dihydroxy-3-methylpentanoate <=> (S)-3-Methyl-2-oxopentanoic acid + H2O (R05070, EC 4.2.1.9). Catalysed by dihydroxy-acid dehydratase: Hlac_1247.
Step 10: (S)-3-Methyl-2-oxopentanoic acid <=> L-Isoleucine. L-Isoleucine + 2-Oxoglutarate <=> (S)-3-Methyl-2-oxopentanoic acid + L-Glutamate (R02199, EC 2.6.1.42). Catalysed by branched-chain amino acid aminotransferase: Hlac_0353, Hlac_0461.

Citrate cycle, first carbon oxidation, oxaloacetate => 2-oxoglutarate (module M00010, complete in this genome)
Step 1: Oxaloacetate + Acetyl-CoA => Citrate. Citrate + CoA <=> Acetyl-CoA + H2O + Oxaloacetate (R00351, EC 2.3.3.1, 2.3.3.5). Catalysed by citrate synthase: Hlac_0723.
Step 2: Citrate => Isocitrate. Citrate <=> cis-Aconitate + H2O (R01325, EC 4.2.1.3). Catalysed by aconitate hydratase: Hlac_0098, Hlac_3040. Then: Isocitrate <=> cis-Aconitate + H2O (R01900, EC 4.2.1.3). Catalysed by aconitate hydratase: Hlac_0098, Hlac_3040. Alternatively: Citrate <=> Isocitrate (R01324, EC 4.2.1.3). Catalysed by aconitate hydratase: Hlac_0098, Hlac_3040.
Step 3: Isocitrate => 2-Oxoglutarate. Isocitrate + NADP+ <=> Oxalosuccinate + NADPH + H+ (R01899, EC 1.1.1.42). Catalysed by isocitrate dehydrogenase: Hlac_2330. Then: Oxalosuccinate <=> 2-Oxoglutarate + CO2 (R00268, EC 1.1.1.42). Catalysed by isocitrate dehydrogenase: Hlac_2330. Alternatively: Isocitrate + NADP+ <=> 2-Oxoglutarate + CO2 + NADPH + H+ (R00267, EC 1.1.1.42). Catalysed by isocitrate dehydrogenase: Hlac_2330.

Ornithine biosynthesis, mediated by LysW, glutamate => ornithine (module M00763, complete in this genome)
Step 1: L-Glutamate => LysW-L-glutamate. L-Glutamate + alpha-Aminoadipate carrier protein LysW + ATP <=> LysW-L-glutamate + ADP + Orthophosphate (R10929, EC 6.3.2.60). Catalysed by glutamate---[amino group carrier protein] ligase: Hlac_2616.
Step 2: LysW-L-glutamate => LysW-L-glutamyl 5-phosphate. LysW-L-glutamate + ATP <=> LysW-L-glutamyl 5-phosphate + ADP (R10930, EC 2.7.2.19). Catalysed by [amino group carrier protein]-L-2-aminoadipate/L-glutamate 6-kinase: Hlac_2614.
Step 3: LysW-L-glutamyl 5-phosphate => LysW-L-glutamate 5-semialdehyde. LysW-L-glutamyl 5-phosphate + NADPH + H+ <=> LysW-L-glutamate 5-semialdehyde + NADP+ + Orthophosphate (R10931, EC 1.2.1.106). Catalysed by [amino group carrier protein]-6-phospho-L-2-aminoadipate/5-phospho-L-glutamate reductase: Hlac_2615.
Step 4: LysW-L-glutamate 5-semialdehyde => LysW-L-ornithine. LysW-L-glutamate 5-semialdehyde + L-Glutamate <=> LysW-L-ornithine + 2-Oxoglutarate (R10932, EC 2.6.1.-). Catalysed by [amino-group carrier protein]-gamma-(L-lysyl/L-ornithyl)-L-glutamate aminotransferase: Hlac_2613.
Step 5: LysW-L-ornithine => L-Ornithine. LysW-L-ornithine + H2O <=> L-Ornithine + alpha-Aminoadipate carrier protein LysW (R10933, EC 3.5.1.132). Catalysed by [amino group carrier protein]-lysine/ornithine hydrolase: Hlac_2612.

Isoleucine biosynthesis, pyruvate => 2-oxobutanoate (module M00535, complete in this genome)
Step 1: Pyruvate => (R)-2-Methylmalate. Acetyl-CoA + Pyruvate + H2O <=> (R)-2-Methylmalate + CoA (R07399, EC 2.3.3.21). Catalysed by (R)-citramalate synthase: Hlac_0588.
Step 2: (R)-2-Methylmalate => 2-Methylmaleate. (R)-2-Methylmalate <=> 2-Methylmaleate + H2O (R03896, EC 4.2.1.35). Catalysed by 3-isopropylmalate/(R)-2-methylmalate dehydratase large subunit: Hlac_0872, Hlac_1102; 3-isopropylmalate/(R)-2-methylmalate dehydratase small subunit: Hlac_0871, Hlac_1103.
Step 3: 2-Methylmaleate => D-erythro-3-Methylmalate. 2-Methylmaleate + H2O <=> D-erythro-3-Methylmalate (R03898, EC 4.2.1.35). Catalysed by 3-isopropylmalate/(R)-2-methylmalate dehydratase large subunit: Hlac_0872, Hlac_1102; 3-isopropylmalate/(R)-2-methylmalate dehydratase small subunit: Hlac_0871, Hlac_1103.
Step 4: D-erythro-3-Methylmalate => 2-Oxobutanoate. 2-Oxobutanoate + CO2 + NADH + H+ <=> D-erythro-3-Methylmalate + NAD+ (R00994, EC 1.1.1.85). Catalysed by 3-isopropylmalate dehydrogenase: Hlac_0870.

Leucine biosynthesis, 2-oxoisovalerate => 2-oxoisocaproate (module M00432, complete in this genome)
Step 1: 3-Methyl-2-oxobutanoic acid + Acetyl-CoA => alpha-Isopropylmalate. alpha-Isopropylmalate + CoA <=> Acetyl-CoA + 3-Methyl-2-oxobutanoic acid + H2O (R01213, EC 2.3.3.13). Catalysed by 2-isopropylmalate synthase: Hlac_0876.
Step 2: alpha-Isopropylmalate => (2R,3S)-3-Isopropylmalate. alpha-Isopropylmalate <=> 2-Isopropylmaleate + H2O (R03968, EC 4.2.1.33). Catalysed by 3-isopropylmalate/(R)-2-methylmalate dehydratase large subunit: Hlac_0872, Hlac_1102; 3-isopropylmalate/(R)-2-methylmalate dehydratase small subunit: Hlac_0871, Hlac_1103. Then: (2R,3S)-3-Isopropylmalate <=> 2-Isopropylmaleate + H2O (R04001, EC 4.2.1.33). Catalysed by 3-isopropylmalate/(R)-2-methylmalate dehydratase large subunit: Hlac_0872, Hlac_1102; 3-isopropylmalate/(R)-2-methylmalate dehydratase small subunit: Hlac_0871, Hlac_1103.
Step 3: (2R,3S)-3-Isopropylmalate => 4-Methyl-2-oxopentanoate. (2R,3S)-3-Isopropylmalate + NAD+ <=> (2S)-2-Isopropyl-3-oxosuccinate + NADH + H+ (R04426, EC 1.1.1.85). Catalysed by 3-isopropylmalate dehydrogenase: Hlac_0870. Then: 4-Methyl-2-oxopentanoate + CO2 <=> (2S)-2-Isopropyl-3-oxosuccinate (R01652). Non-enzymatic.

Lysine biosynthesis, mediated by LysW, 2-aminoadipate => lysine (module M00031, partly present)
Step 1: L-2-Aminoadipate => LysW-gamma-L-alpha-aminoadipate. Reaction R09775. No gene is listed for this step.
Step 2: LysW-gamma-L-alpha-aminoadipate => LysW-gamma-L-alpha-aminoadipyl 6-phosphate. LysW-gamma-L-alpha-aminoadipate + ATP <=> LysW-gamma-L-alpha-aminoadipyl 6-phosphate + ADP (R09776, EC 2.7.2.17). Catalysed by [amino group carrier protein]-L-2-aminoadipate/L-glutamate 6-kinase: Hlac_2614.
Step 3: LysW-gamma-L-alpha-aminoadipyl 6-phosphate => LysW-gamma-L-alpha-aminoadipate 6-semialdehyde. LysW-gamma-L-alpha-aminoadipyl 6-phosphate + NADPH + H+ <=> LysW-gamma-L-alpha-aminoadipate 6-semialdehyde + NADP+ + Orthophosphate (R09777, EC 1.2.1.103). Catalysed by [amino group carrier protein]-6-phospho-L-2-aminoadipate/5-phospho-L-glutamate reductase: Hlac_2615.
Step 4: LysW-gamma-L-alpha-aminoadipate 6-semialdehyde => LysW-gamma-L-lysine. LysW-gamma-L-alpha-aminoadipate 6-semialdehyde + L-Glutamate <=> LysW-gamma-L-lysine + 2-Oxoglutarate (R09778, EC 2.6.1.118). Catalysed by [amino-group carrier protein]-gamma-(L-lysyl/L-ornithyl)-L-glutamate aminotransferase: Hlac_2613.
Step 5: LysW-gamma-L-lysine => L-Lysine. LysW-gamma-L-lysine + H2O <=> L-Lysine + alpha-Aminoadipate carrier protein LysW (R09779, EC 3.5.1.130). Catalysed by [amino group carrier protein]-lysine/ornithine hydrolase: Hlac_2612.

Ectoine biosynthesis, aspartate => ectoine (module M00033, partly present)
Step 1: L-Aspartate => 4-Phospho-L-aspartate. ATP + L-Aspartate <=> ADP + 4-Phospho-L-aspartate (R00480, EC 2.7.2.4). Catalysed by aspartate kinase: Hlac_2743.
Step 2: 4-Phospho-L-aspartate => L-Aspartate 4-semialdehyde. L-Aspartate 4-semialdehyde + Orthophosphate + NADP+ <=> 4-Phospho-L-aspartate + NADPH + H+ (R02291, EC 1.2.1.11). Catalysed by aspartate-semialdehyde dehydrogenase: Hlac_1745.
Step 3: L-Aspartate 4-semialdehyde => L-2,4-Diaminobutanoate. L-Glutamate + L-Aspartate 4-semialdehyde <=> 2-Oxoglutarate + L-2,4-Diaminobutanoate (R06977, EC 2.6.1.76). Catalysed by diaminobutyrate-2-oxoglutarate transaminase: Hlac_1048.
Step 4: L-2,4-Diaminobutanoate => N(gamma)-Acetyldiaminobutyrate. Reaction R06978. No gene is listed for this step.
Step 5: N(gamma)-Acetyldiaminobutyrate => Ectoine. Reaction R06979. No gene is listed for this step.

Further reactions
L-Glutamate => N-Acetyl-L-glutamate. Acetyl-CoA + L-Glutamate <=> CoA + N-Acetyl-L-glutamate (R00259, EC 2.3.1.1). Catalysed by amino-acid N-acetyltransferase: Hlac_1412.
N-Acetylornithine => L-Ornithine. N-Acetylornithine + H2O <=> Acetate + L-Ornithine (R00669, EC 3.5.1.16). Catalysed by acetylornithine deacetylase: Hlac_0829, Hlac_2664, Hlac_2920.
Links 2-Oxoglutarate + L-Phenylalanine and L-Glutamate + Phenylpyruvate. L-Phenylalanine + 2-Oxoglutarate <=> Phenylpyruvate + L-Glutamate (R00694, EC 2.6.1.1). Catalysed by aspartate aminotransferase: Hlac_0832, Hlac_0930, Hlac_1393.
Links 2-Oxoglutarate + L-Tyrosine and L-Glutamate + 3-(4-Hydroxyphenyl)pyruvate. L-Tyrosine + 2-Oxoglutarate <=> 3-(4-Hydroxyphenyl)pyruvate + L-Glutamate (R00734, EC 2.6.1.1). Catalysed by aspartate aminotransferase: Hlac_0832, Hlac_0930, Hlac_1393.
2-Oxoglutarate => Succinyl-CoA. 2 Reduced ferredoxin + Succinyl-CoA + CO2 + 2 H+ <=> 2 Oxidized ferredoxin + 2-Oxoglutarate + CoA (R01197, EC 1.2.7.11, 1.2.7.3). Catalysed by 2-oxoglutarate/2-oxoacid ferredoxin oxidoreductase subunit alpha: Hlac_0928; 2-oxoglutarate/2-oxoacid ferredoxin oxidoreductase subunit beta: Hlac_0927.
2-Oxoglutarate => Succinyl-CoA. 2-Oxoglutarate + CoA + NAD+ <=> Succinyl-CoA + CO2 + NADH + H+ (R08549, EC 1.2.1.105). Catalysed by dihydrolipoyl dehydrogenase: Hlac_0142.
2-Oxoadipate => Glutaryl-CoA. 2-Oxoadipate + CoA + NAD+ <=> Glutaryl-CoA + CO2 + NADH + H+ (R01933, EC 1.2.1.-). Catalysed by dihydrolipoyl dehydrogenase: Hlac_0142.
Pyruvate => Acetyl-CoA. Pyruvate + CoA + NAD+ <=> Acetyl-CoA + CO2 + NADH + H+ (R00209, EC 1.2.1.104). Catalysed by pyruvate dehydrogenase E1 component subunit alpha: Hlac_0139, Hlac_0731; pyruvate dehydrogenase E1 component subunit beta: Hlac_0140; dihydrolipoyl dehydrogenase: Hlac_0142; pyruvate dehydrogenase E2 component (dihydrolipoyllysine-residue acetyltransferase): Hlac_0141.
Pyruvate => Acetyl-CoA. 2 Reduced ferredoxin + Acetyl-CoA + CO2 + 2 H+ <=> 2 Oxidized ferredoxin + Pyruvate + CoA (R01196, EC 1.2.7.1, 1.2.7.11). Catalysed by pyruvate ferredoxin oxidoreductase alpha subunit: Hlac_0891; pyruvate ferredoxin oxidoreductase beta subunit: Hlac_0890; 2-oxoglutarate/2-oxoacid ferredoxin oxidoreductase subunit alpha: Hlac_0928; 2-oxoglutarate/2-oxoacid ferredoxin oxidoreductase subunit beta: Hlac_0927.
3-Methyl-2-oxobutanoic acid => 2-Methylpropanoyl-CoA. 3-Methyl-2-oxobutanoic acid + CoA + NAD+ <=> 2-Methylpropanoyl-CoA + CO2 + NADH + H+ (R01210, EC 1.2.1.25). Catalysed by dihydrolipoyl dehydrogenase: Hlac_0142.
2-Oxobutanoate => Propanoyl-CoA. 2 Oxidized ferredoxin + 2-Oxobutanoate + CoA <=> 2 Reduced ferredoxin + Propanoyl-CoA + CO2 + 2 H+ (R01199, EC 1.2.7.1). Catalysed by pyruvate ferredoxin oxidoreductase alpha subunit: Hlac_0891; pyruvate ferredoxin oxidoreductase beta subunit: Hlac_0890.
2-Oxobutanoate <=> (S)-2-Aminobutanoate. (S)-2-Aminobutanoate + 2-Oxoglutarate <=> 2-Oxobutanoate + L-Glutamate (R10991, EC 2.6.1.42). Catalysed by branched-chain amino acid aminotransferase: Hlac_0353, Hlac_0461.
(S)-3-Methyl-2-oxopentanoic acid => (S)-2-Methylbutanoyl-CoA. (S)-3-Methyl-2-oxopentanoic acid + CoA + NAD+ <=> (S)-2-Methylbutanoyl-CoA + CO2 + NADH + H+ (R03171, EC 1.2.1.25). Catalysed by dihydrolipoyl dehydrogenase: Hlac_0142.
Oxaloacetate <=> L-Aspartate. L-Aspartate + 2-Oxoglutarate <=> Oxaloacetate + L-Glutamate (R00355, EC 2.6.1.1). Catalysed by aspartate aminotransferase: Hlac_0832, Hlac_0930, Hlac_1393.
alpha-Isopropylmalate => (2R,3S)-3-Isopropylmalate. (2R,3S)-3-Isopropylmalate <=> alpha-Isopropylmalate (R10170, EC 4.2.1.33). Catalysed by 3-isopropylmalate/(R)-2-methylmalate dehydratase large subunit: Hlac_0872, Hlac_1102; 3-isopropylmalate/(R)-2-methylmalate dehydratase small subunit: Hlac_0871, Hlac_1103.
(2R,3S)-3-Isopropylmalate => 4-Methyl-2-oxopentanoate. (2R,3S)-3-Isopropylmalate + NAD+ <=> 4-Methyl-2-oxopentanoate + CO2 + NADH + H+ (R10052, EC 1.1.1.85). Catalysed by 3-isopropylmalate dehydrogenase: Hlac_0870.
4-Methyl-2-oxopentanoate <=> L-Leucine. L-Leucine + 2-Oxoglutarate <=> 4-Methyl-2-oxopentanoate + L-Glutamate (R01090, EC 2.6.1.42). Catalysed by branched-chain amino acid aminotransferase: Hlac_0353, Hlac_0461.
4-Methyl-2-oxopentanoate => 3-Methylbutanoyl-CoA. 4-Methyl-2-oxopentanoate + CoA + NAD+ <=> 3-Methylbutanoyl-CoA + CO2 + NADH + H+ (R01651, EC 1.2.1.25). Catalysed by dihydrolipoyl dehydrogenase: Hlac_0142.
L-Alanine <=> Pyruvate. L-Alanine + Glyoxylate <=> Pyruvate + Glycine (R00369, EC 2.6.1.44). Catalysed by alanine-glyoxylate transaminase / serine-glyoxylate transaminase / serine-pyruvate transaminase: Hlac_1765.
2-(2'-Methylthio)ethylmalic acid <=> 3-(2'-Methylthio)ethylmalic acid (R08620, EC 4.2.1.170). Catalysed by 3-isopropylmalate/(R)-2-methylmalate dehydratase large subunit: Hlac_0872, Hlac_1102.
Links 2-Oxo-5-methylthiopentanoic acid and Homomethionine. 2-Oxo-5-methylthiopentanoic acid + L-Amino acid <=> Homomethionine + 2-Oxo acid (R08622, EC 2.6.1.-). Catalysed by branched-chain amino acid aminotransferase: Hlac_0353, Hlac_0461.
2-(3'-Methylthio)propylmalic acid <=> 3-(3'-Methylthio)propylmalic acid (R08624, EC 4.2.1.170). Catalysed by 3-isopropylmalate/(R)-2-methylmalate dehydratase large subunit: Hlac_0872, Hlac_1102.
Links 2-Oxo-6-methylthiohexanoic acid and Dihomomethionine. 2-Oxo-6-methylthiohexanoic acid + L-Amino acid <=> Dihomomethionine + 2-Oxo acid (R08626, EC 2.6.1.-). Catalysed by branched-chain amino acid aminotransferase: Hlac_0353, Hlac_0461.
2-(4'-Methylthio)butylmalic acid <=> 3-(4'-Methylthio)butylmalic acid (R08628, EC 4.2.1.170). Catalysed by 3-isopropylmalate/(R)-2-methylmalate dehydratase large subunit: Hlac_0872, Hlac_1102.
2-(5'-Methylthio)pentylmalic acid <=> 3-(5'-Methylthio)pentylmalic acid (R08634, EC 4.2.1.170). Catalysed by 3-isopropylmalate/(R)-2-methylmalate dehydratase large subunit: Hlac_0872, Hlac_1102.
2-(6'-Methylthio)hexylmalic acid <=> 3-(6'-Methylthio)hexylmalic acid (R08641, EC 4.2.1.170). Catalysed by 3-isopropylmalate/(R)-2-methylmalate dehydratase large subunit: Hlac_0872, Hlac_1102.
2-(7'-Methylthio)heptylmalic acid <=> 3-(7'-Methylthio)heptylmalic acid (R08645, EC 4.2.1.170). Catalysed by 3-isopropylmalate/(R)-2-methylmalate dehydratase large subunit: Hlac_0872, Hlac_1102.

Modules complete in this genome
Valine/isoleucine biosynthesis, pyruvate => valine / 2-oxobutanoate => isoleucine (M00019)
Citrate cycle, first carbon oxidation, oxaloacetate => 2-oxoglutarate (M00010)
Citrate cycle, second carbon oxidation, 2-oxoglutarate => oxaloacetate (M00011)
Ornithine biosynthesis, mediated by LysW, glutamate => ornithine (M00763)
Isoleucine biosynthesis, pyruvate => 2-oxobutanoate (M00535)
Leucine biosynthesis, 2-oxoisovalerate => 2-oxoisocaproate (M00432)
Pyruvate oxidation, pyruvate => acetyl-CoA (M00307)

Related pathways
Citrate cycle (TCA cycle); Arginine biosynthesis; Alanine, aspartate and glutamate metabolism; Glycine, serine and threonine metabolism; Cysteine and methionine metabolism; Valine, leucine and isoleucine biosynthesis; Lysine biosynthesis; Lysine degradation; Pyruvate metabolism; Propanoate metabolism; Methane metabolism
